CoA synthesis in Enterobacter asburiae LF7a
Subsystem of AGORA 1.03 Enterobacter asburiae LF7a, a genome-scale metabolic model of Enterobacter asburiae LF7a. It holds 13 reactions and 12 genes.

- ATP + pantetheine <-> ADP + H+ + Pantetheine 4-phosphate in the cytosol. ATP:Pantothenate 4-Phosphotransferase, encoded by g.27062.CDS.293.
- ATP + H+ + Pantetheine 4-phosphate -> Dephospho-CoA + Diphosphate in the cytosol. Phosphopantetheine Adenylyltransferase (Ec 2.7.7.3), encoded by 640513.3.peg.270.
- ATP + Dephospho-CoA -> ADP + CoA + H+ in the cytosol. Dephospho Coenzyme A Kinase (EC 2.7.1.24), encoded by 640513.3.peg.865.
- 2-Dehydropantoate <-> 3-methyl-2-oxobutanoate + formaldehyde in the cytosol. 2 dehydropantoate formaldehyde lyase 3 methyl 2 oxobutanoate forming, encoded by g.27062.CDS.671.
- 3-methyl-2-oxobutanoate + H2O + 5,10-Methylenetetrahydrofolate -> 2-Dehydropantoate + 5,6,7,8-Tetrahydrofolate in the cytosol. 3-methyl-2-oxobutanoate hydroxymethyltransferase (EC 2.1.2.11), encoded by 640513.3.peg.898.
- 2-Dehydropantoate + H+ + NADPH <-> NADP+ + (R)-Pantoate in the cytosol. 2 dehydropantoate 2 reductase, encoded by 640513.3.peg.1088.
- beta-alanine + ATP + (R)-Pantoate -> AMP + H+ + (R)-Pantothenate + Diphosphate in the cytosol. pantothenate synthase (EC 6.3.2.1), encoded by 640513.3.peg.897.
- ATP + (R)-Pantothenate -> D-4-Phosphopantothenate + ADP + H+ in the cytosol. Pantothenate Kinase (EC 2.7.1.33), encoded by 640513.3.peg.369.
- D-4-Phosphopantothenate + ATP + L-cysteine -> N-((R)-4-Phosphopantothenoyl)-L-cysteine + AMP + H+ + Diphosphate in the cytosol. Phosphopantothenate-Cysteine Ligase (EC 6.3.2, 6.3.2.5), encoded by 640513.3.peg.265.
- N-((R)-4-Phosphopantothenoyl)-L-cysteine + H+ -> CO2 + Pantetheine 4-phosphate in the cytosol. Phosphopantothenoylcysteine Decarboxylase (EC 4.1.1.36), encoded by 640513.3.peg.265.
- D-4-Phosphopantothenate + CTP + L-cysteine -> N-((R)-4-Phosphopantothenoyl)-L-cysteine + CMP + H+ + Diphosphate in the cytosol. (R)-4-Phosphopantothenate:L-Cysteine Ligase Ec:6.3.2.5, encoded by g.27062.CDS.288.
- apoprotein + CoA -> acyl carrier protein + H+ + adenosine 3,5-bismonophosphate(4-) in the cytosol. acyl-carrier protein synthase (EC 2.7.8.7), encoded by g.27062.CDS.3361.
- acyl carrier protein + H2O -> apoprotein + H+ + Pantetheine 4-phosphate in the cytosol. [acyl-carrier-protein] phosphodiesterase (EC 3.1.4.14), encoded by g.27062.CDS.1252.